AGORA2 Escherichia coli 101 1: Miscellaneous
Organism: Escherichia coli 101 1
15 reactions and 33 genes.

1. ADP:alpha-D-aldose-1-phosphate adenylyltransferase
   ADP + beta-L-Aldose 1-phosphate ⇌ ADP-aldose + phosphate  (cytosol)
   Genes: WP_001090386.1

2. Amide hydrolase
   Amide + H2O ⇌ R total + Ammonium  (cytosol)
   Genes: WP_001301272.1 or EC1011_RS14525

3. cyclic 2,3-diphosphoglycerate synthase
   2,3-bisphosphonato-D-glycerate(5-) + ATP + H+ ⇌ ADP + Cyclic 2,3-bisphospho-D-glycerate + phosphate  (cytosol)
   Genes: EC1011_RS18100 or WP_001219242.1

4. D-Glyceraldehyde 3-phosphate phosphatase
   L-arginine + Glyceraldehyde 3-phosphate ⇌ H+ + L-N2-(2-Carboxyethyl)arginine + phosphate  (cytosol)
   Genes: WP_000357259.1 or EC1011_RS19360

5. Carboxylic Acid Dissociation, EC 4.2.1.1
   CO2 + H2O ⇌ H+ + Bicarbonate  (cytosol)
   Genes: WP_000651599.1 or EC1011_RS18810 or EC1011_RS14445 or WP_000658647.1

6. Peptidylproline Cis-Trans-Isomerase, EC 5.2.1.8
   Peptidylproline-(Omega=0) ⇌ Peptidylproline-(Omega=180)  (cytosol)
   Genes: WP_024166453.1 or WP_071777041.1 or WP_000969378.1 or WP_000861334.1

7. Aminoacyl-tRNA Aminoacylhydrolase, EC 3.1.1.29
   N-Substituted-Aminoacyl-tRNA + H2O → N-Substituted-Amino-Acid + tRNA  (cytosol)
   Genes: EC1011_RS16355

8. S-Adenosyl-L-Methionine:2- (3-Carboxy-3-Aminopropyl)-L-Histidine Methyltransferase, EC 2.1.1.98
   Peptide-2-[3-Carboxy-3-(Methylammonio)Propyl]-L-Histidine + S-Adenosyl-L-homocysteine + H+ ⇌ Peptide-2-(3-Carboxy-3-Aminopropyl)-L-Histidine + S-Adenosyl-L-methionine  (cytosol)
   Genes: WP_000068701.1

9. alcohol:NAD+ oxidoreductase
   2-Hydroxymethylnaphthalene + NAD+ ⇌ 2-Naphthaldehyde + H+ + NADH  (cytosol)
   Genes: WP_001301151.1 or WP_001058802.1 or EC1011_RS07665 or EC1011_RS04715 or WP_000135343.1 or EC1011_RS14380 or EC1011_RS00975 or EC1011_RS11835 or WP_000645220.1

10. alcohol:NAD+ oxidoreductase
   1-Hydroxymethylnaphthalene + NAD+ ⇌ 1-Naphthaldehyde + H+ + NADH  (cytosol)
   Genes: WP_000645220.1 or EC1011_RS11835 or EC1011_RS00975 or EC1011_RS14380 or WP_000135343.1 or EC1011_RS04715 or EC1011_RS07665 or WP_001058802.1 or WP_001301151.1

11. NAD+:peptide-diphthamide N-(ADP-D-ribosyl)transferase
   NAD+ + Peptide diphthamide ⇌ H+ + Nicotinamide + Peptide N-(ADP-D-ribosyl)diphthamide  (cytosol)
   Genes: WP_000477811.1 or EC1011_RS19745

12. primary_alcohol:NAD+ oxidoreductase
   Primary alcohol + NAD+ ⇌ Aldehyde + H+ + NADH  (cytosol)
   Genes: EC1011_RS00975 or EC1011_RS14380 or WP_000645220.1 or EC1011_RS11835 or EC1011_RS07665 or WP_001058802.1 or WP_001301151.1 or WP_000135343.1 or EC1011_RS04715

13. [Acetyl-CoA carboxylase] phosphate phosphohydrolase
   [Acetyl-CoA carboxylase] phosphate + H2O ⇌ [Acetyl-CoA carboxylase] + H+ + phosphate  (cytosol)
   Genes: WP_000057871.1 or WP_000482901.1

14. Peroxidase (Multiple Substrates), EC 1.11.1.21, 1.11.1.6, 1.11.1.7
   Hydrogen peroxide + methanol → formaldehyde + 2 H2O  (cytosol)
   Genes: (EC1011_RS14600 or EC1011_RS15860) or (WP_001199469.1 or EC1011_RS14600)

15. Secondary_alcohol:NAD+ oxidoreductase
   Secondary alcohol + NAD+ ⇌ H+ + Ketone + NADH  (cytosol)
   Genes: EC1011_RS14380 or EC1011_RS00975 or EC1011_RS11835 or WP_000645220.1 or EC1011_RS07665 or WP_001058802.1 or WP_001301151.1 or WP_000135343.1 or EC1011_RS04715

Genes: WP_001090386.1, WP_001301272.1, EC1011_RS14525, EC1011_RS18100, WP_001219242.1, WP_000357259.1, EC1011_RS19360, WP_000651599.1, EC1011_RS18810, EC1011_RS14445, WP_000658647.1, WP_024166453.1, WP_071777041.1, WP_000969378.1, WP_000861334.1, EC1011_RS16355, WP_000068701.1, WP_001301151.1, WP_001058802.1, EC1011_RS07665, EC1011_RS04715, WP_000135343.1, EC1011_RS14380, EC1011_RS00975, EC1011_RS11835, WP_000645220.1, WP_000477811.1, EC1011_RS19745, WP_000057871.1, WP_000482901.1, EC1011_RS14600, EC1011_RS15860, WP_001199469.1